One subsystem of GCA_000742135.1 (dienerlab/2026_strain_course), a genome-scale metabolic model of an organism or community that the file does not name: 4 reactions and 2 genes.

1. ATP:N-ribosylnicotinamide 5'-phosphotransferase, EC 2.7.1.22
   ATP + N-Ribosylnicotinamide => H+ + ADP + Nicotinamide ribonucleotide  (cytosol)
   Genes: KN046818_1_446

2. ATP:nicotinamide-nucleotide adenylyltransferase, EC 2.7.7.1
   ATP + Nicotinamide ribonucleotide <=> PPi + NAD  (cytosol)
   Genes: KN046818_1_1160 or KN046818_1_446

3. ATP:beta-D-ribosylnicotinate 5-phosphotransferase, EC 2.7.1.22
   ATP + Nicotinate D-ribonucleoside => H+ + ADP + Nicotinate ribonucleotide  (cytosol)
   Genes: KN046818_1_446

4. ATP:nicotinamide-nucleotide adenylyltransferase, EC 2.7.7.1
   ATP + Nicotinate ribonucleotide <=> PPi + Deamido-NAD  (cytosol)
   Genes: KN046818_1_1160 or KN046818_1_446

Genes: KN046818_1_1160, KN046818_1_446

Subsystem: NAD salvage pathway IV (from nicotinamide riboside)